Reactions with no subsystem in Tetragenococcus halophilus (strain DSM 20338 / JCM 20259 / NCIMB 9735 / NBRC 12172) (part 2 of 4)
Subsystem of Path2Models BMID000000141113, a genome-scale metabolic model of Tetragenococcus halophilus (strain DSM 20338 / JCM 20259 / NCIMB 9735 / NBRC 12172). It holds 559 reactions and 453 genes.

127. MNXR61738_i, EC 3.2.2.21
   DNA + an alkylated nucleobase <-> an alkylated DNA + H2O  (intracellular)
   Genes: MetaCyc_GJV6_2193_MONOMER

128. MNXR63935_i, EC 2.5.1.75
   Dimethylallyl diphosphate + polynucleotide <-> diphosphate(3-) + a tRNA containing N6-dimethylallyladenosine  (intracellular)
   Genes: MetaCyc_GJV6_994_MONOMER

129. MNXR62071_i, EC 2.7.7.19
   ATP + messenger RNA <-> diphosphate(3-) + messenger RNA  (intracellular)
   Genes: MetaCyc_GJV6_2016_MONOMER

130. MNXR24017_i, EC 2.7.7.73
   diphosphate(3-) + a carboxy-adenylated-[ThiS sulfur-carrier protein] <-> a ThiS sulfur-carrier protein + ATP  (intracellular)

131. MNXR24802_i, EC 2.8.1.10
   2-iminoacetate + 1-deoxy-D-xylulose 5-phosphate(2-) + a thiocarboxy-adenylated-[ThiS-Protein] <-> a ThiS sulfur-carrier protein + 2 H2O + (R,Z)- 2-(2-carboxy-4-methylthiazol-5(2H)-ylidene)ethyl phosphate  (intracellular)

132. MNXR62641_i, EC 2.5.1.3
   2 H(+) + 2-Methyl-4-amino-5-hydroxymethylpyrimidine diphosphate + (R,Z)- 2-(2-carboxy-4-methylthiazol-5(2H)-ylidene)ethyl phosphate <-> diphosphate(3-) + CO(2) + thiamine(1+) monophosphate(2-)  (intracellular)
   Genes: MetaCyc_GJV6_55_MONOMER

133. 2-Oxoglutarate dehydrogenase complex, EC 1.2.1.52, 1.2.4.2, 1.8.1.4, 2.3.1.61
   CoA + 2-oxoglutarate + NAD(+) <-> NADH(2-) + CO(2) + succinyl-CoA(5-)  (intracellular)
   Genes: TEH_01210 or TEH_15260

134. 2-oxoglutarate:[dihydrolipoyllysine-residue succinyltransferase]-lipoyllysine 2-oxidoreductase (decarboxylating, acceptor-succinylating), EC 1.2.4.2
   2 H(+) + 2-oxoglutarate + Enzyme N6-(lipoyl)lysine <-> CO(2) + [Dihydrolipoyllysine-residue succinyltransferase] S-succinyldihydrolipoyllysine  (intracellular)
   Genes: TEH_01210 or TEH_15260

135. MNXR62231_i
   2-Hydroxymuconate semialdehyde + CO(2) <-> H(+) + H(+) + 2-hydroxy-5-carboxymuconate-6-semialdehyde  (intracellular)

136. MNXR21085_i
   H(+) + 2-hydroxy-5-carboxymuconate-6-semialdehyde <-> 3,4-dihydroxybenzoate + dioxygen  (intracellular)

137. MNXR22215_i
   2 Fe(2+) + 2 dioxygen <-> 2 Fe(3+) + 2 superoxide  (intracellular)

138. MNXR62621_i
   H(+) + Fe(2+) + hydrogen peroxide <-> Fe(3+) + H2O + hydroxyl  (intracellular)

139. MNXR62372_i
   H(+) + 8-oxo-dGTP <-> dGTP(3-) + hydroxyl  (intracellular)

140. MNXR62371_i
   H(+) + 8-oxo-GTP <-> GTP + hydroxyl  (intracellular)

141. superoxide:superoxide oxidoreductase, EC 1.15.1.1
   2 H(+) + 2 superoxide <-> hydrogen peroxide + dioxygen  (intracellular)
   Genes: MetaCyc_GJV6_1617_MONOMER

142. alkane,reduced-flavoprotein:oxygen oxidoreductase (RH-hydroxylating), EC 1.14.14.1
   H2O + an oxidized flavoprotein + a primary alcohol <-> a reduced flavoprotein + A + dioxygen  (intracellular)
   Genes: MetaCyc_GJV6_1421_MONOMER

143. MNXR62547_i, EC 3.2.1.22
   A + alpha-D-galactose <-> H2O + alpha-D-galactoside  (intracellular)
   Genes: MetaCyc_GJV6_1999_MONOMER

144. MNXR61702_i, EC 3.2.1.24
   A + alpha-D-mannose <-> H2O + alpha-D-mannoside  (intracellular)
   Genes: MetaCyc_GJV6_1162_MONOMER

145. R03758, EC 1.1.1.103
   2 H(+) + L-2-amino-3-oxobutanoate <-> ammonioacetone + CO(2)  (intracellular)

146. MNXR22886_i, EC 4.1.1.72
   H(+) + 3-methyl-2-oxobutanoate <-> CO(2) + isobutyraldehyde  (intracellular)
   Genes: MetaCyc_GJV6_646_MONOMER

147. MNXR22890_i, EC 1.1.1.1
   H(+) + NADH(2-) + isobutyraldehyde <-> isobutanol + NAD(+)  (intracellular)
   Genes: MetaCyc_GJV6_2331_MONOMER or MetaCyc_GJV6_462_MONOMER or MetaCyc_GJV6_1177_MONOMER or MetaCyc_GJV6_2136_MONOMER

148. RXN66-479
   phytenal: C20H38O + NAD(+) + H2O <-> phytenate: C20H37O2 + NADH(2-) + 2 H(+)  (intracellular)

149. MNXR26379_i, EC 1.17.1.4
   2 H(+) + NADH(2-) + urate <-> 9H-xanthine + H2O + NAD(+)  (intracellular)
   Genes: MetaCyc_GJV6_640_MONOMER or MetaCyc_GJV6_641_MONOMER

150. RXN-13872
   NAD(+) <-> cyclic ADP-ribose: C15H20N5O13P2 + nicotinamide  (intracellular)

151. RXN-13873
   cyclic ADP-ribose: C15H20N5O13P2 + H2O <-> ADP-D-ribose + H(+)  (intracellular)

152. fluoroacetaldehyde:NAD+ oxidoreductase, EC 1.2.1.69
   H2O + fluoroacetaldehyde + NAD(+) <-> 2 H(+) + NADH(2-) + fluoroacetate  (intracellular)

153. RXN0-7024
   (-)-ureidoglycolate + NAD(+) <-> oxalurate + NADH(2-) + H(+)  (intracellular)
   Genes: MetaCyc_GJV6_503_MONOMER

154. MNXR23948_i, EC 1.3.1.9
   H(+) + NADH(2-) + a crotonyl-[acp] <-> a butyryl-[acp] + NAD(+)  (intracellular)
   Genes: MetaCyc_GJV6_1345_MONOMER

155. MNXR37880_i, EC 2.3.1.41
   CO(2) + a 3-oxo-hexanoyl-[acp] + holo-[acyl-carrier protein] <-> a butyryl-[acp] + a malonyl-[acp]  (intracellular)

156. MNXR37885_i, EC 2.3.1.41
   CO(2) + a 3-oxo-palmitoyl-[acp] + holo-[acyl-carrier protein] <-> a myristoyl-[acp] + a malonyl-[acp]  (intracellular)

157. MNXR23953_i, EC 1.3.1.9
   H(+) + NADH(2-) + a trans tetradec-2-enoyl-[acp] <-> a myristoyl-[acp] + NAD(+)  (intracellular)

158. MNXR23951_i, EC 1.3.1.9
   H(+) + NADH(2-) + a trans-Δ2-decenoyl-[acp] <-> a decanoyl-[acp] + NAD(+)  (intracellular)
   Genes: MetaCyc_GJV6_1345_MONOMER

159. MNXR37883_i, EC 2.3.1.41
   CO(2) + a 3-oxo-dodecanoyl-[acp] + holo-[acyl-carrier protein] <-> a decanoyl-[acp] + a malonyl-[acp]  (intracellular)

160. MNXR37884_i, EC 2.3.1.41
   CO(2) + a 3-oxo-myristoyl-[acp] + holo-[acyl-carrier protein] <-> a dodecanoyl-[acp] + a malonyl-[acp]  (intracellular)

161. MNXR37882_i, EC 2.3.1.41
   CO(2) + a 3-oxo-decanoyl-[acp] + holo-[acyl-carrier protein] <-> an octanoyl-[acp] + a malonyl-[acp]  (intracellular)

162. MNXR23950_i, EC 1.3.1.9
   H(+) + NADH(2-) + a trans oct-2-enoyl-[acp] <-> an octanoyl-[acp] + NAD(+)  (intracellular)
   Genes: MetaCyc_GJV6_1345_MONOMER

163. MNXR23954_i, EC 1.3.1.9
   H(+) + NADH(2-) + a trans hexadecenoyl-[acp] <-> a palmitoyl-[acp] + NAD(+)  (intracellular)
   Genes: MetaCyc_GJV6_1345_MONOMER

164. MNXR38007_i, EC 2.3.1.51
   1-palmitoyl-sn-glycerol 3-phosphate + a palmitoyl-[acp] <-> dipalmitoyl phosphatidate + holo-[acyl-carrier protein]  (intracellular)
   Genes: MetaCyc_GJV6_674_MONOMER

165. MNXR63931_i, EC 2.3.1.51
   a 1,2-diacylglycerol-3-phosphate + holo-[acyl-carrier protein] <-> 1-acyl-sn-glycerol 3-phosphate + a 2,3,4-saturated fatty acyl-[acp]  (intracellular)
   Genes: MetaCyc_GJV6_674_MONOMER

166. acyl-ACP:1-acyl-sn-glycerol-3-phosphate 2-O-acyltransferase, EC 2.3.1.51
   a 1,2-diacylglycerol-3-phosphate + holo-[acyl-carrier protein] <-> 1-acyl-sn-glycerol 3-phosphate + acyl-[acyl-carrier protein]  (intracellular)
   Genes: MetaCyc_GJV6_674_MONOMER

167. acyl-[acyl-carrier-protein]:NAD+ oxidoreductase, EC 1.3.1.9
   H(+) + NADH(2-) + a trans-2-enoyl-[acyl-carrier protein] <-> NAD(+) + acyl-[acyl-carrier protein]  (intracellular)
   Genes: MetaCyc_GJV6_1345_MONOMER

168. MNXR20330_i, EC 1.3.1.9
   H(+) + NADH(2-) + a trans-2-enoyl-[acyl-carrier protein] <-> a 2,3,4-saturated fatty acyl-[acp] + NAD(+)  (intracellular)
   Genes: MetaCyc_GJV6_1345_MONOMER

169. MNXR36837_i, EC 2.3.1.41
   CO(2) + a 3-oxoacyl-[acp] + holo-[acyl-carrier protein] <-> a 2,3,4-saturated fatty acyl-[acp] + a malonyl-[acp]  (intracellular)

170. MNXR20331_i, EC 1.3.1.10
   H(+) + a trans-2-enoyl-[acyl-carrier protein] + NADPH <-> NADP(+) + a 2,3,4-saturated fatty acyl-[acp]  (intracellular)

171. CoA:NADP+ oxidoreductase, EC 1.8.1.14
   H(+) + CoA-disulfide + NADPH <-> 2 CoA + NADP(+)  (intracellular)
   Genes: MetaCyc_GJV6_2047_MONOMER

172. RXN-14014
   (4S)-4-hydroxy-2,3,4,5-tetrahydro-(2S)-dipicolinate + NADPH + H(+) <-> (S)-2,3,4,5-tetrahydrodipicolinate(2-) + NADP(+) + H2O  (intracellular)
   Genes: MetaCyc_GJV6_648_MONOMER

173. MNXR62989_i, EC 1.1.1.100
   H(+) + NADPH + 3-oxo-docosapentaenoyl-CoA <-> NADP(+) + 3-hydroxy-docosapentaenoyl-CoA  (intracellular)
   Genes: MetaCyc_GJV6_1952_MONOMER

174. MNXR23861_i, EC 1.1.1.100
   H(+) + NADPH + an acetoacetyl-[acp] <-> NADP(+) + a (R)-3-hydroxybutanoyl-[acp]  (intracellular)
   Genes: MetaCyc_GJV6_1952_MONOMER

175. MNXR20006_i, EC 4.2.1.59
   H2O + a crotonyl-[acp] <-> a (R)-3-hydroxybutanoyl-[acp]  (intracellular)

176. MNXR62733_i, EC 1.1.1.100
   H(+) + NADPH + 3-oxo-eicosatrienoyl-CoA <-> NADP(+) + 3-hydroxy-eicosatrienoyl-CoA  (intracellular)
   Genes: MetaCyc_GJV6_1952_MONOMER

177. MNXR64086_i, EC 1.1.1.100
   H(+) + a cis-delta17-3-oxo-C36:1-[acp] + NADPH <-> a cis-delta17-3-hydroxyC36:1-[acp] + NADP(+)  (intracellular)
   Genes: MetaCyc_GJV6_1952_MONOMER

178. MNXR23864_i, EC 1.1.1.100
   H(+) + NADPH + a 3-oxo-hexanoyl-[acp] <-> an (R)-3-hydroxyhexanoyl-[acp] + NADP(+)  (intracellular)
   Genes: MetaCyc_GJV6_1952_MONOMER

179. MNXR23865_i, EC 4.2.1.59
   H2O + a trans hex-2-enoyl-[acp] <-> an (R)-3-hydroxyhexanoyl-[acp]  (intracellular)

180. MNXR20969_i, EC 1.1.1.100
   H(+) + a 3-oxo-cis-Δ9-hexadecenoyl-[acp] + NADPH <-> a 3R-hydroxy cis Δ9-hexadecenoyl-[acp] + NADP(+)  (intracellular)
   Genes: MetaCyc_GJV6_1952_MONOMER

181. MNXR20970_i, EC 4.2.1.59
   a 3R-hydroxy cis Δ9-hexadecenoyl-[acp] <-> a trans-Δ3-cis-Δ9-hexadecenoyl-[acp] + H2O  (intracellular)

182. MNXR20971_i, EC 1.3.1.10
   H(+) + a trans-Δ3-cis-Δ9-hexadecenoyl-[acp] + NADPH <-> NADP(+) + a palmitoleoyl-[acp]  (intracellular)

183. MNXR36778_i, EC 2.3.1.179
   a 3-oxo-cis-vaccenoyl-[acp] + CO(2) + holo-[acyl-carrier protein] <-> a palmitoleoyl-[acp] + a malonyl-[acp]  (intracellular)
   Genes: MetaCyc_GJV6_1951_MONOMER

184. MNXR37888_i, EC 3.1.2.14
   H2O + a palmitoleoyl-[acp] <-> H(+) + holo-[acyl-carrier protein] + palmitoleate  (intracellular)

185. MNXR37887_i, EC 3.1.2.14
   H2O + a palmitoyl-[acp] <-> H(+) + palmitate + holo-[acyl-carrier protein]  (intracellular)

186. MNXR37881_i, EC 2.3.1.41
   CO(2) + a 3-oxo-octanoyl-[acp] + holo-[acyl-carrier protein] <-> a malonyl-[acp] + a hexanoyl-[acp]  (intracellular)

187. MNXR64010_i, EC 2.3.1.179
   a cis,cis-delta11,29-C48:2-[acp] + a malonyl-[acp] <-> a cis,cis-delta13,31-3-oxo-C50:2-[acp] + CO(2) + holo-[acyl-carrier protein]  (intracellular)
   Genes: MetaCyc_GJV6_1951_MONOMER

188. MNXR64011_i, EC 1.1.1.100
   H(+) + a cis,cis-delta13,31-3-oxo-C50:2-[acp] + NADPH <-> a cis,cis-delta13,31-3-hydroxy C50:2-[acp] + NADP(+)  (intracellular)
   Genes: MetaCyc_GJV6_1952_MONOMER

189. MNXR62742_i, EC 1.1.1.100
   H(+) + NADPH + a 3-oxo-docosapentaenoyl [acp] <-> NADP(+) + 3R-hydroxy-docosapentaenoyl [acp]  (intracellular)
   Genes: MetaCyc_GJV6_1952_MONOMER

190. MNXR64056_i, EC 1.1.1.100
   H(+) + a cis,cis-delta7,25-3-oxo-C44:2-[acp] + NADPH <-> a cis,cis-delta7,25-3-hydroxyC44:2-[acp] + NADP(+)  (intracellular)
   Genes: MetaCyc_GJV6_1952_MONOMER

191. MNXR64080_i, EC 1.1.1.100
   H(+) + a cis-delta5-3-oxo-C24:1-[acp] + NADPH <-> a cis-delta5-3-hydroxyC24:1-[acp] + NADP(+)  (intracellular)
   Genes: MetaCyc_GJV6_1952_MONOMER

192. MNXR23932_i, EC 1.1.1.100
   H(+) + a 3-oxo-stearoyl-[acp] + NADPH <-> a (R)-3-hydroxystearoyl-[acp] + NADP(+)  (intracellular)
   Genes: MetaCyc_GJV6_1952_MONOMER

193. MNXR23933_i, EC 4.2.1.59
   a trans-octadec-2-enoyl-[acp] + H2O <-> a (R)-3-hydroxystearoyl-[acp]  (intracellular)

194. MNXR64017_i, EC 1.1.1.100
   H(+) + a cis,cis-delta15,33-3-oxo-C52:2-[acp] + NADPH <-> a cis,cis-delta15,33-3-hydroxy C52:2-[acp] + NADP(+)  (intracellular)
   Genes: MetaCyc_GJV6_1952_MONOMER

195. MNXR64024_i, EC 1.1.1.100
   H(+) + a cis,cis-delta5,23-3-oxo-C42:2-[acp] + NADPH <-> a cis,cis-delta5,23-3-hydroxyC42:2-[acp] + NADP(+)  (intracellular)
   Genes: MetaCyc_GJV6_1952_MONOMER

196. MNXR24442_i, EC 1.1.1.100
   NADPH + a 3-oxo-behenoyl-[acp] <-> NADP(+) + a (R)-3-hydroxybehenoyl-[acp]  (intracellular)
   Genes: MetaCyc_GJV6_1952_MONOMER

197. MNXR24505_i, EC 4.2.1.-
   H2O + a trans-docos-2-enoyl-[acp] <-> a (R)-3-hydroxybehenoyl-[acp]  (intracellular)

198. MNXR19616_i, EC 1.1.1.100
   H(+) + NADPH + a 3-oxoacyl-[acp] <-> NADP(+) + a (3R)-3-hydroxyacyl-[acyl-carrier protein]  (intracellular)
   Genes: MetaCyc_GJV6_1952_MONOMER

199. MNXR19611_i, EC 4.2.1.59
   H2O + a trans-2-enoyl-[acyl-carrier protein] <-> a (3R)-3-hydroxyacyl-[acyl-carrier protein]  (intracellular)
   Genes: MetaCyc_GJV6_1949_MONOMER

200. MNXR21510_i, EC 1.1.1.100
   H(+) + a 3-oxo-pimelyl-[acp] methyl ester + NADPH <-> a 3R-hydroxypimelyl-[acp] methyl ester + NADP(+)  (intracellular)

201. MNXR24132_i, EC 1.3.1.10
   H(+) + a trans-Δ3-cis-Δ5-dodecenoyl-[acp] + NADPH <-> a cis-Δ5-dodecenoyl-[acp] + NADP(+)  (intracellular)

202. MNXR37315_i, EC 2.3.1.41
   a 3-oxo-cis-Δ7-tetradecenoyl-[acp] + CO(2) + holo-[acyl-carrier protein] <-> a cis-Δ5-dodecenoyl-[acp] + a malonyl-[acp]  (intracellular)

203. MNXR64076_i, EC 2.3.1.179
   a cis,cis-delta15,27-C46:2-[acp] + a malonyl-[acp] <-> a cis,cis-delta17,29-3-oxo-C48:2-[acp] + CO(2) + holo-[acyl-carrier protein]  (intracellular)
   Genes: MetaCyc_GJV6_1951_MONOMER

204. MNXR64079_i, EC 1.1.1.100
   H(+) + a cis,cis-delta17,29-3-oxo-C48:2-[acp] + NADPH <-> a cis,cis-delta17,29-3-hydroxyC48:2-[acp] + NADP(+)  (intracellular)
   Genes: MetaCyc_GJV6_1952_MONOMER

205. MNXR64040_i, EC 1.1.1.100
   H(+) + a cis,cis-delta7,19-3-oxo-C38:2-[acp] + NADPH <-> a cis,cis-delta7,19-3-hydroxyC38:2-[acp] + NADP(+)  (intracellular)
   Genes: MetaCyc_GJV6_1952_MONOMER

206. MNXR64074_i, EC 1.1.1.100
   H(+) + a cis,cis-delta21,39-3-oxo-C58:2-[acp] + NADPH <-> a cis,cis-delta21,39-3-hydroxyC58:2-[acp] + NADP(+)  (intracellular)
   Genes: MetaCyc_GJV6_1952_MONOMER

207. MNXR61445_i, EC 1.1.1.272
   H(+) + a 2-oxocarboxylate + NADPH <-> NADP(+) + a D-2-hydroxyacid  (intracellular)
   Genes: MetaCyc_GJV6_503_MONOMER

208. MNXR64085_i, EC 1.1.1.100
   H(+) + a cis,cis-delta11,29-3-oxo-C48:2-[acp] + NADPH <-> a cis,cis-delta11,29-3-hydroxy C48:2-[acp] + NADP(+)  (intracellular)
   Genes: MetaCyc_GJV6_1952_MONOMER

209. MNXR64091_i, EC 1.1.1.100
   H(+) + a cis,cis-delta19,31-3-oxo-C50:2-[acp] + NADPH <-> a cis,cis-delta19,31-3-hydroxyC50:2-[acp] + NADP(+)  (intracellular)
   Genes: MetaCyc_GJV6_1952_MONOMER

210. MNXR20965_i, EC 1.1.1.100
   H(+) + a 3-oxo-cis-Δ7-tetradecenoyl-[acp] + NADPH <-> a 3R-hydroxy cis Δ7-tetradecenoyl-[acp] + NADP(+)  (intracellular)
   Genes: MetaCyc_GJV6_1952_MONOMER

211. MNXR20966_i, EC 4.2.1.59
   a 3R-hydroxy cis Δ7-tetradecenoyl-[acp] <-> a trans-Δ3-cis-Δ7-tetradecenoyl-[acp] + H2O  (intracellular)

212. MNXR20967_i, EC 1.3.1.10
   H(+) + a trans-Δ3-cis-Δ7-tetradecenoyl-[acp] + NADPH <-> a cis-Δ7-tetradecenoyl-[acp] + NADP(+)  (intracellular)

213. MNXR37316_i, EC 2.3.1.41
   a 3-oxo-cis-Δ9-hexadecenoyl-[acp] + CO(2) + holo-[acyl-carrier protein] <-> a cis-Δ7-tetradecenoyl-[acp] + a malonyl-[acp]  (intracellular)

214. MNXR64048_i, EC 2.3.1.179
   a cis,cis-delta5,23-C42:2-[acp] + a malonyl-[acp] <-> a cis,cis-delta7,25-3-oxo-C44:2-[acp] + CO(2) + holo-[acyl-carrier protein]  (intracellular)
   Genes: MetaCyc_GJV6_1951_MONOMER

215. MNXR37890_i, EC 3.1.2.14
   H(+) + cis-vaccenate + holo-[acyl-carrier protein] <-> a cis-vaccenoyl-[acp] + H2O  (intracellular)

216. MNXR23894_i
   H(+) + a cis-vaccen-2-enoyl-[acp] + NADPH <-> a cis-vaccenoyl-[acp] + NADP(+)  (intracellular)

217. MNXR63181_i, EC 1.1.1.272
   H(+) + 2-oxobutanoate + NADPH <-> 2-hydroxybutyrate + NADP(+)  (intracellular)

218. MNXR23892_i, EC 1.1.1.100
   H(+) + a 3-oxo-cis-vaccenoyl-[acp] + NADPH <-> a (R)-3-hydroxy-cis-vaccenoyl-[acp] + NADP(+)  (intracellular)

219. MNXR23893_i, EC 4.2.1.59
   a (R)-3-hydroxy-cis-vaccenoyl-[acp] <-> a cis-vaccen-2-enoyl-[acp] + H2O  (intracellular)

220. MNXR64031_i, EC 1.1.1.100
   H(+) + a cis,cis-delta13,25-3-oxo-C44:2-[acp] + NADPH <-> a cis,cis-delta13,25-3-hydroxyC44:2-[acp] + NADP(+)  (intracellular)
   Genes: MetaCyc_GJV6_1952_MONOMER

221. MNXR64012_i, EC 1.1.1.100
   H(+) + a cis-delta19-3-oxo-C38:1-[acp] + NADPH <-> a cis-delta19-3-hydroxyC38:1-[acp] + NADP(+)  (intracellular)

222. MNXR64043_i, EC 1.1.1.100
   H(+) + a cis-delta21-3-oxo-C40:1-[acp] + NADPH <-> a cis-delta21-3-hydroxyC40:1-[acp] + NADP(+)  (intracellular)

223. MNXR23882_i, EC 1.1.1.100
   H(+) + NADPH + a 3-oxo-palmitoyl-[acp] <-> an (R)-3-hydroxypalmitoyl-[acp] + NADP(+)  (intracellular)

224. MNXR20008_i, EC 4.2.1.59
   H2O + a trans hexadecenoyl-[acp] <-> an (R)-3-hydroxypalmitoyl-[acp]  (intracellular)

225. MNXR64021_i, EC 1.1.1.100
   H(+) + a cis-delta11-3-oxo-C30:1-[acp] + NADPH <-> a cis-delta11-3-hydroxyC30:1-[acp] + NADP(+)  (intracellular)

226. MNXR64035_i, EC 1.1.1.100
   H(+) + a cis-delta9-3-oxo-C28:1-[acp] + NADPH <-> a cis-delta9-3-hydroxyC28:1-[acp] + NADP(+)  (intracellular)

227. MNXR21506_i, EC 1.1.1.100
   H(+) + a 3-oxo-glutaryl-[acp] methyl ester + NADPH <-> a 3R-hydroxyglutaryl-[acp] methyl ester + NADP(+)  (intracellular)

228. MNXR23888_i, EC 1.1.1.100
   H(+) + a 3-oxo-petroslinoyl-[acp] + NADPH <-> a (R)-3-hydroxypetroselinoyl-[acp] + NADP(+)  (intracellular)

229. MNXR23889_i, EC 4.2.1.-
   a petrosel-2-enoyl-[acp] + H2O <-> a (R)-3-hydroxypetroselinoyl-[acp]  (intracellular)

230. MNXR64039_i, EC 1.1.1.100
   H(+) + a cis-delta13-3-oxo-C32:1-[acp] + NADPH <-> a cis-delta13-3-hydroxyC32:1-[acp] + NADP(+)  (intracellular)

231. MNXR64051_i, EC 1.1.1.100
   H(+) + a cis-delta15-3-oxo-C34:1-[acp] + NADPH <-> a cis-delta15-3-hydroxyC34:1-[acp] + NADP(+)  (intracellular)

232. MNXR64059_i, EC 1.1.1.100
   H(+) + a cis,cis-delta19,37-3-oxo-C56:2-[acp] + NADPH <-> a cis,cis-delta19,37-3-hydroxy-C56:2-[acp] + NADP(+)  (intracellular)
   Genes: MetaCyc_GJV6_1952_MONOMER

233. MNXR64065_i, EC 1.1.1.100
   H(+) + a cis,cis-delta15,27-3-oxo-C46:2-[acp] + NADPH <-> a cis,cis-delta15,27-3-hydroxyC46:2-[acp] + NADP(+)  (intracellular)
   Genes: MetaCyc_GJV6_1952_MONOMER

234. MNXR64073_i, EC 1.1.1.100
   H(+) + a cis,cis-delta9,27-3-oxo-C46:2-[acp] + NADPH <-> a cis,cis-delta9,27-3-hydroxyC46:2-[acp] + NADP(+)  (intracellular)
   Genes: MetaCyc_GJV6_1952_MONOMER

235. MNXR64052_i, EC 1.1.1.100
   H(+) + a cis-delta7-3-oxo-C26:1-[acp] + NADPH <-> a cis-delta7-3-hydroxyC26:1-[acp] + NADP(+)  (intracellular)

236. MNXR23878_i, EC 1.1.1.100
   H(+) + NADPH + a 3-oxo-myristoyl-[acp] <-> NADP(+) + an (3R)-3-hydroxymyristoyl-[acp]  (intracellular)

237. MNXR23879_i, EC 4.2.1.59
   H2O + a trans tetradec-2-enoyl-[acp] <-> an (3R)-3-hydroxymyristoyl-[acp]  (intracellular)

238. MNXR23868_i, EC 1.1.1.100
   H(+) + NADPH + a 3-oxo-octanoyl-[acp] <-> a (R)-3-hydroxyoctanoyl-[acp] + NADP(+)  (intracellular)

239. MNXR20007_i, EC 4.2.1.59
   H2O + a trans oct-2-enoyl-[acp] <-> a (R)-3-hydroxyoctanoyl-[acp]  (intracellular)

240. MNXR64037_i, EC 1.1.1.100
   H(+) + a cis,cis-delta9,21-3-oxo-C40:2-[acp] + NADPH <-> a cis,cis-delta9,21-3-hydroxyC40:2-[acp] + NADP(+)  (intracellular)
   Genes: MetaCyc_GJV6_1952_MONOMER

241. MNXR23871_i, EC 1.1.1.100
   H(+) + NADPH + a 3-oxo-decanoyl-[acp] <-> NADP(+) + an (R)-3-hydroxydecanoyl-[acp]  (intracellular)

242. MNXR20342_i, EC 4.2.1.59
   H2O + a trans-Δ2-decenoyl-[acp] <-> an (R)-3-hydroxydecanoyl-[acp]  (intracellular)
   Genes: MetaCyc_GJV6_1346_MONOMER

243. MNXR64025_i, EC 1.1.1.100
   H(+) + a cis,cis-delta17,35-3-oxo-C54:2-[acp] + NADPH <-> a cis,cis-delta17,35-3-hydroxyC54:2-[acp] + NADP(+)  (intracellular)
   Genes: MetaCyc_GJV6_1952_MONOMER

244. MNXR64058_i, EC 1.1.1.100
   H(+) + a cis,cis-delta5,17-3-oxo-C36:2-[acp] + NADPH <-> a cis,cis-delta5,17-3-hydroxyC36:2[acp] + NADP(+)  (intracellular)
   Genes: MetaCyc_GJV6_1952_MONOMER

245. MNXR23874_i, EC 1.1.1.100
   H(+) + NADPH + a 3-oxo-dodecanoyl-[acp] <-> a (R)-3-hydroxydodecanoyl-[acp] + NADP(+)  (intracellular)

246. MNXR23875_i, EC 4.2.1.59
   H2O + a trans dodec-2-enoyl-[acp] <-> a (R)-3-hydroxydodecanoyl-[acp]  (intracellular)

247. MNXR64075_i, EC 1.1.1.100
   H(+) + a cis,cis-delta11,23-3-oxo-C42:2-[acp] + NADPH <-> a cis,cis-delta11,23-3-hydroxyC42:2-[acp] + NADP(+)  (intracellular)
   Genes: MetaCyc_GJV6_1952_MONOMER

248. RXN-14023
   glycolaldehyde + H(+) + NADPH <-> ethylene glycol + NADP(+)  (intracellular)
   Genes: MetaCyc_GJV6_1438_MONOMER or MetaCyc_GJV6_1439_MONOMER or MetaCyc_GJV6_2530_MONOMER

249. MNXR62516_i, EC 1.2.1.-
   H(+) + H(+) + apo-4'-lycopenoate + NADPH <-> apo-4'-lycopenal + H2O + NADP(+)  (intracellular)
   Genes: MetaCyc_GJV6_1438_MONOMER or MetaCyc_GJV6_1439_MONOMER or MetaCyc_GJV6_2530_MONOMER

250. aldehyde:NADP+ oxidoreductase, EC 1.2.1.4, 1.2.1.5
   H2O + aldehyde + NADP(+) <-> 2 H(+) + NADPH + fatty acid anion  (intracellular)
   Genes: MetaCyc_GJV6_1438_MONOMER or MetaCyc_GJV6_1439_MONOMER or MetaCyc_GJV6_2530_MONOMER

251. Carboxylic-ester hydrolase, EC 3.1.1.1
   H(+) + fatty acid anion + a primary alcohol <-> carboxylic ester + H2O  (intracellular)
   Genes: MetaCyc_GJV6_1789_MONOMER

252. Acyl phosphate phosphohydrolase, EC 3.6.1.7
   H(+) + fatty acid anion + phosphate <-> acyl monophosphate + H2O  (intracellular)
   Genes: MetaCyc_GJV6_1702_MONOMER

253. Acyl-CoA hydrolase, EC 3.1.2.18, 3.1.2.19, 3.1.2.20
   H2O + acyl-CoA <-> H(+) + CoA + fatty acid anion  (intracellular)
   Genes: MetaCyc_GJV6_1945_MONOMER

254. Monocarboxylic acid amide amidohydrolase, EC 3.5.1.4
   H2O + monocarboxylic acid amide <-> H(+) + NH4(+) + fatty acid anion  (intracellular)
   Genes: MetaCyc_GJV6_409_MONOMER or MetaCyc_GJV6_415_MONOMER or MetaCyc_GJV6_1267_MONOMER

255. Cystathionine L-homocysteine-lyase (deaminating), EC 4.4.1.8
   H2O + cystathionine <-> homocysteine zwitterion + NH4(+) + pyruvate  (intracellular)
   Genes: TEH_05980 or TEH_20550

256. 2,3-diaminopropanoate ammonia-lyase (adding water; pyruvate-forming), EC 4.3.1.15
   H(+) + 3-amino-L-alanine + H2O <-> 2 NH4(+) + pyruvate  (intracellular)
   Genes: MetaCyc_GJV6_632_MONOMER

257. MNXR24109_i, EC 3.5.4.-
   H2O + [tRNAArg2]-adenosine34 <-> NH4(+) + [tRNAArg2]-inosine34  (intracellular)
   Genes: MetaCyc_GJV6_655_MONOMER

258. R07641, EC 6.3.4.16, 6.3.5.5
   2 H(+) + carbamoyl phosphate(2-) + 2 ADP + phosphate <-> NH4(+) + 2 ATP + bicarbonate  (intracellular)
   Genes: MetaCyc_GJV6_1401_MONOMER or MetaCyc_GJV6_1402_MONOMER

259. MNXR61852_i, EC 6.4.1.2
   H(+) + ADP + phosphate + malonyl-CoA <-> acetyl-CoA(4-) + ATP + bicarbonate  (intracellular)
   Genes: MetaCyc_GJV6_1946_MONOMER or MetaCyc_GJV6_1947_MONOMER or MetaCyc_GJV6_1950_MONOMER

260. MNXR20175_i, EC 6.3.4.14
   H(+) + a carboxylated-biotinylated [BCCP dimer] + ADP + phosphate <-> ATP + bicarbonate + a biotinylated [BCCP dimer]  (intracellular)
   Genes: MetaCyc_GJV6_1948_MONOMER

261. MNXR6776_i, EC 4.1.1.31
   oxaloacetate + phosphate <-> bicarbonate + phosphoenolpyruvate  (intracellular)

262. MNXR61613_i, EC 2.7.3.9
   pyruvate + 3'-phospho-L-histidine <-> a [protein]-L-histidine + phosphoenolpyruvate  (intracellular)
   Genes: MetaCyc_GJV6_1970_MONOMER

263. MNXR61610_i, EC 2.7.1.69
   sucrose + 3'-phospho-L-histidine <-> a [protein]-L-histidine + sugar phosphate  (intracellular)
   Genes: MetaCyc_GJV6_42_MONOMER or MetaCyc_GJV6_43_MONOMER or MetaCyc_GJV6_98_MONOMER or MetaCyc_GJV6_103_MONOMER or MetaCyc_GJV6_153_MONOMER or MetaCyc_GJV6_332_MONOMER or MetaCyc_GJV6_334_MONOMER or MetaCyc_GJV6_430_MONOMER or MetaCyc_GJV6_431_MONOMER or MetaCyc_GJV6_447_MONOMER or MetaCyc_GJV6_448_MONOMER or MetaCyc_GJV6_481_MONOMER or MetaCyc_GJV6_515_MONOMER or MetaCyc_GJV6_535_MONOMER or MetaCyc_GJV6_537_MONOMER or MetaCyc_GJV6_558_MONOMER or MetaCyc_GJV6_613_MONOMER or MetaCyc_GJV6_614_MONOMER or MetaCyc_GJV6_615_MONOMER or MetaCyc_GJV6_734_MONOMER or MetaCyc_GJV6_735_MONOMER or MetaCyc_GJV6_1107_MONOMER or MetaCyc_GJV6_1108_MONOMER or MetaCyc_GJV6_1160_MONOMER or MetaCyc_GJV6_1161_MONOMER or MetaCyc_GJV6_1169_MONOMER or MetaCyc_GJV6_1180_MONOMER or MetaCyc_GJV6_1181_MONOMER or MetaCyc_GJV6_1185_MONOMER or MetaCyc_GJV6_1186_MONOMER or MetaCyc_GJV6_1222_MONOMER or MetaCyc_GJV6_1223_MONOMER or MetaCyc_GJV6_1231_MONOMER or MetaCyc_GJV6_1242_MONOMER or MetaCyc_GJV6_1243_MONOMER or MetaCyc_GJV6_1254_MONOMER or MetaCyc_GJV6_1487_MONOMER or MetaCyc_GJV6_1691_MONOMER or MetaCyc_GJV6_1692_MONOMER or MetaCyc_GJV6_1766_MONOMER or MetaCyc_GJV6_1906_MONOMER or MetaCyc_GJV6_1907_MONOMER or MetaCyc_GJV6_2055_MONOMER or MetaCyc_GJV6_2112_MONOMER or MetaCyc_GJV6_2113_MONOMER or MetaCyc_GJV6_2118_MONOMER or MetaCyc_GJV6_2119_MONOMER or MetaCyc_GJV6_2126_MONOMER or MetaCyc_GJV6_2129_MONOMER or MetaCyc_GJV6_2444_MONOMER or MetaCyc_GJV6_2458_MONOMER or MetaCyc_GJV6_2459_MONOMER or MetaCyc_GJV6_2481_MONOMER or MetaCyc_GJV6_2566_MONOMER or MetaCyc_GJV6_2567_MONOMER

264. MNXR19579_i, EC 2.7.13.3
   H(+) + a protein N-phospho-L-histidine + ADP <-> ATP + a [protein]-L-histidine  (intracellular)
   Genes: MetaCyc_GJV6_817_MONOMER or MetaCyc_GJV6_912_MONOMER or MetaCyc_GJV6_1044_MONOMER or MetaCyc_GJV6_1062_MONOMER or MetaCyc_GJV6_1132_MONOMER or MetaCyc_GJV6_1474_MONOMER or MetaCyc_GJV6_1553_MONOMER or MetaCyc_GJV6_1627_MONOMER or MetaCyc_GJV6_1747_MONOMER or MetaCyc_GJV6_2599_MONOMER

265. MNXR62005_i, EC 2.7.1.69
   3'-phospho-L-histidine + alpha-lactose <-> lactose 6-phosphate + a [protein]-L-histidine  (intracellular)
   Genes: MetaCyc_GJV6_42_MONOMER or MetaCyc_GJV6_43_MONOMER or MetaCyc_GJV6_98_MONOMER or MetaCyc_GJV6_103_MONOMER or MetaCyc_GJV6_153_MONOMER or MetaCyc_GJV6_332_MONOMER or MetaCyc_GJV6_334_MONOMER or MetaCyc_GJV6_430_MONOMER or MetaCyc_GJV6_431_MONOMER or MetaCyc_GJV6_447_MONOMER or MetaCyc_GJV6_448_MONOMER or MetaCyc_GJV6_481_MONOMER or MetaCyc_GJV6_515_MONOMER or MetaCyc_GJV6_535_MONOMER or MetaCyc_GJV6_537_MONOMER or MetaCyc_GJV6_558_MONOMER or MetaCyc_GJV6_613_MONOMER or MetaCyc_GJV6_614_MONOMER or MetaCyc_GJV6_615_MONOMER or MetaCyc_GJV6_734_MONOMER or MetaCyc_GJV6_735_MONOMER or MetaCyc_GJV6_1107_MONOMER or MetaCyc_GJV6_1108_MONOMER or MetaCyc_GJV6_1160_MONOMER or MetaCyc_GJV6_1161_MONOMER or MetaCyc_GJV6_1169_MONOMER or MetaCyc_GJV6_1180_MONOMER or MetaCyc_GJV6_1181_MONOMER or MetaCyc_GJV6_1185_MONOMER or MetaCyc_GJV6_1186_MONOMER or MetaCyc_GJV6_1222_MONOMER or MetaCyc_GJV6_1223_MONOMER or MetaCyc_GJV6_1231_MONOMER or MetaCyc_GJV6_1242_MONOMER or MetaCyc_GJV6_1243_MONOMER or MetaCyc_GJV6_1254_MONOMER or MetaCyc_GJV6_1487_MONOMER or MetaCyc_GJV6_1691_MONOMER or MetaCyc_GJV6_1692_MONOMER or MetaCyc_GJV6_1766_MONOMER or MetaCyc_GJV6_1906_MONOMER or MetaCyc_GJV6_1907_MONOMER or MetaCyc_GJV6_2055_MONOMER or MetaCyc_GJV6_2112_MONOMER or MetaCyc_GJV6_2113_MONOMER or MetaCyc_GJV6_2118_MONOMER or MetaCyc_GJV6_2119_MONOMER or MetaCyc_GJV6_2126_MONOMER or MetaCyc_GJV6_2129_MONOMER or MetaCyc_GJV6_2444_MONOMER or MetaCyc_GJV6_2458_MONOMER or MetaCyc_GJV6_2459_MONOMER or MetaCyc_GJV6_2481_MONOMER or MetaCyc_GJV6_2566_MONOMER or MetaCyc_GJV6_2567_MONOMER

266. MNXR61950_i, EC 2.7.1.69
   H2O + a [protein]-L-histidine + D-fructofuranose 1-phosphate(2-) <-> keto-D-fructose + 3'-phospho-L-histidine  (intracellular)
   Genes: MetaCyc_GJV6_42_MONOMER or MetaCyc_GJV6_43_MONOMER or MetaCyc_GJV6_98_MONOMER or MetaCyc_GJV6_103_MONOMER or MetaCyc_GJV6_153_MONOMER or MetaCyc_GJV6_332_MONOMER or MetaCyc_GJV6_334_MONOMER or MetaCyc_GJV6_430_MONOMER or MetaCyc_GJV6_431_MONOMER or MetaCyc_GJV6_447_MONOMER or MetaCyc_GJV6_448_MONOMER or MetaCyc_GJV6_481_MONOMER or MetaCyc_GJV6_515_MONOMER or MetaCyc_GJV6_535_MONOMER or MetaCyc_GJV6_537_MONOMER or MetaCyc_GJV6_558_MONOMER or MetaCyc_GJV6_613_MONOMER or MetaCyc_GJV6_614_MONOMER or MetaCyc_GJV6_615_MONOMER or MetaCyc_GJV6_734_MONOMER or MetaCyc_GJV6_735_MONOMER or MetaCyc_GJV6_1107_MONOMER or MetaCyc_GJV6_1108_MONOMER or MetaCyc_GJV6_1160_MONOMER or MetaCyc_GJV6_1161_MONOMER or MetaCyc_GJV6_1169_MONOMER or MetaCyc_GJV6_1180_MONOMER or MetaCyc_GJV6_1181_MONOMER or MetaCyc_GJV6_1185_MONOMER or MetaCyc_GJV6_1186_MONOMER or MetaCyc_GJV6_1222_MONOMER or MetaCyc_GJV6_1223_MONOMER or MetaCyc_GJV6_1231_MONOMER or MetaCyc_GJV6_1242_MONOMER or MetaCyc_GJV6_1243_MONOMER or MetaCyc_GJV6_1254_MONOMER or MetaCyc_GJV6_1487_MONOMER or MetaCyc_GJV6_1691_MONOMER or MetaCyc_GJV6_1692_MONOMER or MetaCyc_GJV6_1766_MONOMER or MetaCyc_GJV6_1906_MONOMER or MetaCyc_GJV6_1907_MONOMER or MetaCyc_GJV6_2055_MONOMER or MetaCyc_GJV6_2112_MONOMER or MetaCyc_GJV6_2113_MONOMER or MetaCyc_GJV6_2118_MONOMER or MetaCyc_GJV6_2119_MONOMER or MetaCyc_GJV6_2126_MONOMER or MetaCyc_GJV6_2129_MONOMER or MetaCyc_GJV6_2444_MONOMER or MetaCyc_GJV6_2458_MONOMER or MetaCyc_GJV6_2459_MONOMER or MetaCyc_GJV6_2481_MONOMER or MetaCyc_GJV6_2566_MONOMER or MetaCyc_GJV6_2567_MONOMER

267. MNXR37417_i, EC 2.7.1.4
   H(+) + ADP + beta-D-fructofuranose 6-phosphate(2-) <-> keto-D-fructose + ATP  (intracellular)
   Genes: MetaCyc_GJV6_302_MONOMER

268. Phosphoenolpyruvate:glycerone phosphotransferase, EC 2.7.1.121
   pyruvate + glycerone phosphate <-> glycerone + phosphoenolpyruvate  (intracellular)
   Genes: MetaCyc_GJV6_273_MONOMER or MetaCyc_GJV6_487_MONOMER

269. MNXR37937_i, EC 4.1.2.-
   glycerone + D-glyceraldehyde 3-phosphate <-> beta-D-fructofuranose 6-phosphate(2-)  (intracellular)
   Genes: MetaCyc_GJV6_1264_MONOMER